pair7_40-310REF (csiro/PLUM): Fatty Acid Metabolism
Organism: Pseudomonas aeruginosa PAO1
3 reactions.
The model file names no subsystems; reactions are grouped by the subsystem or pathway that their identifiers have in BiGG, VMH, KEGG or MetaCyc, so a group may be only a fragment of its pathway.

reaction | equation | compartment | EC | gene rule | PMID
3 hydroxyacyl CoA dehydratase  3 hydroxy 6 acetylthiohexanoyl CoA | 6 acetylthiohex 2 enoyl CoA + H2O => 3 Hydroxy 6 acetylthiohexanoyl CoA | cytosol | - | - | -
Acyl CoA dehydrogenase  vaccenyl CoA | FAD + Vaccenyl coenzyme A => Trans cis octadeca 2 11 dienoyl CoA + FADH2 | cytosol | - | - | -
Fatty acid synthase  n C181 | 4 H+ + Hexadecanoate (n-C16:0) + Malonyl CoA C24H33N7O19P3S + 3 NADPH + O2 => CO2 + CoA + 3 H2O + 3 NADP+ + Octadecenoate (n-C18:1) | cytosol | - | - | -